Cardiolipin Biosynthesis CL(a-13:0/i-22:0/i-14:0/a-17:0)[rac] (PW559448)

Organism: Mus musculus
Category: Metabolic
Propagated by homology from PW512324

Summary
Cardiolipin (CL) is an important component of the inner mitochondrial membrane where it constitutes about 20% of the total lipid composition. It is essential for the optimal function of numerous enzymes that are involved in mitochondrial energy metabolism (Wikipedia). Cardiolipin biosynthesis occurs mainly in the mitochondria, but there also exists an alternative synthesis route for CDP-diacylglycerol that takes place in the endoplasmic reticulum. This second route may supplement this pathway. All membrane-localized enzymes are coloured dark green in the image. First, dihydroxyacetone phosphate (or glycerone phosphate) from glycolysis is used by the cytosolic enzyme glycerol-3-phosphate dehydrogenase [NAD(+)] to synthesize sn-glycerol 3-phosphate. Second, the mitochondrial outer membrane enzyme glycerol-3-phosphate acyltransferase esterifies an acyl-group to the sn-1 position of sn-glycerol 3-phosphate to form 1-acyl-sn-glycerol 3-phosphate (lysophosphatidic acid or LPA). Third, the enzyme 1-acyl-sn-glycerol-3-phosphate acyltransferase converts LPA into phosphatidic acid (PA or 1,2-diacyl-sn-glycerol 3-phosphate) by esterifying an acyl-group to the sn-2 position of the glycerol backbone. PA is then transferred to the inner mitochondrial membrane to continue cardiolipin synthesis. Fourth, magnesium-dependent phosphatidate cytidylyltransferase catalyzes the conversion of PA into CDP-diacylglycerol. Fifth, CDP-diacylglycerol--glycerol-3-phosphate 3-phosphatidyltransferase synthesizes phosphatidylglycerophosphate (PGP). Sixth, phosphatidylglycerophosphatase and protein-tyrosine phosphatase dephosphorylates PGP to form phosphatidylglycerol (PG). Last, cardiolipin synthase catalyzes the synthesis of cardiolipin by transferring a phosphatidyl group from a second CDP-diacylglycerol to PG. It requires a divalent metal cation cofactor.

Reactions among these elements
1. Dihydroxyacetone phosphate + NADH => Glycerol 3-phosphate + NAD; catalyst: Glycerol-3-phosphate dehydrogenase [NAD(+)], cytoplasmic (Gpd1)
2. Anteisotridecanoyl-CoA + Glycerol 3-phosphate => Coenzyme A + LysoPA(a-13:0/0:0); catalyst: Glycerol-3-phosphate acyltransferase
3. LysoPA(a-13:0/0:0) + Isodocosanoyl-CoA => PA(a-13:0/i-22:0) + Coenzyme A; catalyst: 1-Acyl-sn-glycerol-3-phosphate acyltransferase epsilon
4. Cytidine triphosphate + PA(a-13:0/i-22:0) => Pyrophosphate + CDP-DG(a-13:0/i-22:0); catalyst: Phosphatidate cytidylyltransferase 2
5. CDP-DG(a-13:0/i-22:0) + Glycerol 3-phosphate => PGP(a-13:0/i-22:0) + Cytidine monophosphate; catalyst: CDP-diacylglycerol--glycerol-3-phosphate 3-phosphatidyltransferase, mitochondrial

Proteins
Glycerol-3-phosphate dehydrogenase [NAD(+)], cytoplasmic (Gpd1, P13707); Glycerol-3-phosphate dehydrogenase [NAD(+)], cytoplasmic (Gpd1, Q5DTS5); 1-Acyl-sn-glycerol-3-phosphate acyltransferase epsilon (Agpat5, Q9D1E8); 1-acyl-sn-glycerol-3-phosphate acyltransferase epsilon (Agpat5, Q8CGN6); Phosphatidate cytidylyltransferase 2 (Cds2, Q99L43); Phosphatidate cytidylyltransferase 2 (Cds2, Q6NSU1); CDP-diacylglycerol--glycerol-3-phosphate 3-phosphatidyltransferase, mitochondrial (Pgs1, Q8BHF7); CDP-diacylglycerol--glycerol-3-phosphate 3-phosphatidyltransferase, mitochondrial (Pgs1, Q8R4R7); Phosphatidylglycerophosphatase and protein-tyrosine phosphatase 1 (Ptpmt1, Q66GT5); Phosphatidylglycerophosphatase and protein-tyrosine phosphatase 1 (Ptpmt1, Q9D622); Glycerol-3-phosphate acyltransferase; Cardiolipin synthase

Genes in the diagram
Gpam, Crls1

Metabolites
Anteisotridecanoyl-CoA; CDP-DG(a-13:0/i-22:0); CDP-DG(i-14:0/a-17:0); Coenzyme A; Cytidine monophosphate; Cytidine triphosphate; Dihydroxyacetone phosphate; Glycerol 3-phosphate; Hydrogen Ion; Isodocosanoyl-CoA; LysoPA(a-13:0/0:0); NAD; NADH; PA(a-13:0/i-22:0); PG(16:0/16:0); PGP(a-13:0/i-22:0); Phosphate; Pyrophosphate; Water